AGORA2 Salmonella enterica subsp enterica serovar Enteritidis str 596866 22: Vitamin B12 metabolism
Organism: Salmonella enterica subsp enterica serovar Enteritidis str 596866 22
36 reactions and 28 genes.

- ATP + Cobinamide + H+ ⇌ Adenosyl cobinamide + triphosphate(5-) in the cytosol. Cobinamide adenyltransferase (EC 2.5.1.17), encoded by SEEE6622_RS44505.
- Adenosyl cobinamide + ATP → Adenosyl cobinamide phosphate + ADP + H+ in the cytosol. Adenosyl cobinamide kinase (EC 2.7.1.156), encoded by SEEE6622_RS39145.
- Adenosyl cobinamide phosphate + GTP + H+ → Adenosine-GDP-cobinamide + Diphosphate in the cytosol. Adenosyl cobinamide phosphate guanyltransferase (EC 2.7.1.156), encoded by 910414.3.3270_35.peg.
- Adenosine-GDP-cobinamide + N1-(alpha-D-ribosyl)-5,6-dimethylbenzimidazole → Adenosylcobalamin + GMP + H+ in the cytosol. Adenosylcobalamin 5-phosphate synthase (EC 3.1.3.73), encoded by 910414.3.3269_37.peg.
- Adenosyl cobinamide + GTP → Adenosyl cobinamide phosphate + GDP + H+ in the cytosol. Adenosyl cobinamide kinase (GTP) (EC 2.7.1.156), encoded by SEEE6622_RS39145.
- 2 Cob(I)alamin + H+ + NAD+ ⇌ 2 Cob(II)alamin + NADH in the cytosol. NADH cobIIalamin oxidoreductase (EC 1.16.1.4), encoded by SEEE6622_RS39320.
- S-Adenosyl-L-methionine + cobalt-precorrin 3 → S-Adenosyl-L-homocysteine + cobalt-precorrin 4 in the cytosol. precorrin-3B C17-methyltransferase (EC 2.1.1.131), encoded by 910414.3.3279_9.peg or 910414.3.3280_9.peg.
- S-Adenosyl-L-methionine + Precorrin 1 ⇌ S-Adenosyl-L-homocysteine + dihydrosirohydrochlorin in the cytosol. S adenosyl L methionine precorrin 1 C methyltransferase, encoded by SEEE6622_RS40370.
- S-Adenosyl-L-methionine + Uroporphyrinogen III ⇌ S-Adenosyl-L-homocysteine + H+ + Precorrin 1 in the cytosol. S adenosyl L methionine uroporphyrinogen III C methyltransferase, encoded by SEEE6622_RS40370.
- S-Adenosyl-L-methionine + dihydrosirohydrochlorin → S-Adenosyl-L-homocysteine + H+ + Precorrin 3 A in the cytosol. precorrin-2 C20-methyltransferase (EC 2.1.1.130), encoded by 910414.3.3276.peg.
- dihydrosirohydrochlorin + NAD+ → H+ + NADH + sirohydrochlorin in the cytosol. sirohydrochlorin dehydrogenase (NAD) (EC 1.3.1.76, 2.1.1.107), encoded by 910414.3.3537_1_2.peg or 910414.3.3537_1_2.peg.
- Co2+ + sirohydrochlorin → cobalt-precorrin 2 + H+ in the cytosol. sirohydrochlorin cobaltochelatase, irreversible (EC 4.99.1.3), encoded by 910414.3.3277_3.peg.
- Fe2+ + sirohydrochlorin → 3 H+ + Siroheme in the cytosol. sirohydrochlorin ferrochelatase (EC 2.1.1.107, 1.3.1.76, 4.99.1.4), encoded by SEEE6622_RS39180 or SEEE6622_RS40370.
- S-Adenosyl-L-methionine + cobalt-precorrin 4 → S-Adenosyl-L-homocysteine + cobalt-precorrin 5 + H+ in the cytosol. precorrin-4 C11-methyltransferase (EC 2.1.1.133), no gene assigned.
- S-Adenosyl-L-methionine + cobalt-precorrin 5 + H2O → Acetaldehyde + S-Adenosyl-L-homocysteine + cobalt-precorrin 6 + H+ in the cytosol. precorrin-5 C1-methyltransferase (EC 2.1.1.-), no gene assigned.
- cobalt-precorrin 6 + H+ + NADPH → cobalt-dihydro-precorrin 6 + NADP+ in the cytosol. precorrin-6A reductase (EC 1.3.1.54), encoded by 910414.3.3278_15.peg.
- 2 S-Adenosyl-L-methionine + cobalt-dihydro-precorrin 6 → 2 S-Adenosyl-L-homocysteine + CO2 + cobalt-precorrin 8 + H+ in the cytosol. precorrin-6Y C5,15-methyltransferase (decarboxylating) (EC 2.1.1.132), encoded by 910414.3.3283_21.peg.
- cobalt-precorrin 8 ⇌ Cobyrinate in the cytosol. precorrin-8X methylmutase (EC 5.4.1.2), encoded by 910414.3.3285_24.peg.
- 2 ATP + Cobyrinate + 2 L-glutamine + H2O → 2 ADP + Cob(II)yrinate a,c diamide + 2 L-glutamate + H+ + Diphosphate in the cytosol. Cob(II)yrinate a,c-diamide synthase (glutamine-hydrolysing) (EC 6.3.1.-), encoded by 910414.3.3287_27.peg.
- 2 Cob(II)yrinate a,c diamide + NADH → 2 Cob(I)yrinate a,c diamide + H+ + NAD+ in the cytosol. cob(II)yrinic acid a,c-diamide reductase (EC 1.16.8.1), no gene assigned.
- ATP + Cob(I)yrinate a,c diamide + H+ → Adenosyl cobyrinate diamide + triphosphate(5-) in the cytosol. cob(I)yrinic acid a,c-diamide adenosyltransferase (EC 2.5.1.17), encoded by 910414.3.3302_31.peg or 910414.3.4428_31.peg.
- Adenosyl cobyrinate diamide + 4 ATP + 4 L-glutamine + 4 H2O → adenosyl-cobyric acid + 4 ADP + 4 L-glutamate + 4 H+ + 4 phosphate in the cytosol. adenosylcobyric acid synthase (glutamine-hydrolysing) (EC 6.3.5.10), encoded by 910414.3.3271.peg.
- adenosyl-cobyric acid + 1-Aminopropan-2-ol + ATP → Adenosyl cobinamide + ADP + H+ + phosphate in the cytosol. adenosylcobinamide-phosphate synthase (EC 6.3.1.10), encoded by 910414.3.1856.peg or 910414.3.3270_35.peg.
- adenosyl-cobyric acid + D-1-Aminopropan-2-ol O-phosphate + ATP → Adenosyl cobinamide phosphate + ADP + H+ + phosphate in the cytosol. adenosylcobinamide-phosphate synthase (EC 6.3.1.10), encoded by 910414.3.3286_33.peg.
- S-Adenosyl-L-methionine + Cobalt-precorrin-5b → S-Adenosyl-L-homocysteine + cobalt-precorrin 6 in the cytosol. Precorrin-5 C1-methyltransferase, step 2, encoded by 910414.3.3284_13.peg.
- 2 S-Adenosyl-L-methionine + Coproporphyrinogen III → 2 CO2 + 2 5-Deoxyadenosine + 2 L-methionine + Protoporphyrinogen IX in the cytosol. Oxygen Independent coproporphyrinogen-III oxidase (EC 1.3.99.22), encoded by SEEE6622_RS25450.
- 3 Fumarate + Protoporphyrinogen IX → Protoporphyrin + 3 Succinate in the cytosol. protoporphyrinogen oxidase (anaerobic) (EC 1.3.3.4), encoded by SEEE6622_RS24355.
- ATP + L-threonine → ADP + H+ + L-Threonine O-3-phosphate in the cytosol. L threonine kinase (EC 2.7.1.177), no gene assigned.
- H+ + L-Threonine O-3-phosphate → D-1-Aminopropan-2-ol O-phosphate + CO2 in the cytosol. threonine-phosphate decarboxylase (EC 4.1.1.81), encoded by 910414.3.2355.peg.
- S-Adenosyl-L-methionine + Precorrin 3B → S-Adenosyl-L-homocysteine + 3 H+ + Precorrin 4 in the cytosol. precorrin-3B C17-methyltransferase (EC 2.1.1.131), encoded by 910414.3.3279_9.peg or 910414.3.3280_9.peg.
- S-Adenosyl-L-methionine + Precorrin 4 → S-Adenosyl-L-homocysteine + H+ + Precorrin 5 in the cytosol. precorrin-4 C11-methyltransferase (EC 2.1.1.133), encoded by 910414.3.3281.peg.
- H+ + NADPH + Precorrin 6A → NADP+ + Precorrin 6B in the cytosol. precorrin-6A reductase (EC 1.3.1.54), encoded by 910414.3.3278_15.peg.
- 2 S-Adenosyl-L-methionine + Precorrin 6B → 2 S-Adenosyl-L-homocysteine + CO2 + 2 H+ + Precorrin 8 in the cytosol. precorrin-6Y C5,15-methyltransferase (decarboxylating) (EC 2.1.1.132), encoded by 910414.3.3282_17.peg.
- H+ + Precorrin 8 → Hydrogenobyrinate in the cytosol. precorrin-8X methylmutase (EC 5.4.1.2), encoded by 910414.3.3285_24.peg.
- 2 ATP + 2 L-glutamine + H2O + Hydrogenobyrinate → 2 ADP + 2 L-glutamate + H+ + Hydrogenobyrinate a,c diamide + Diphosphate in the cytosol. Hydrogenobyrinate  <=> Hydrogenobyrinate a,c diamide (EC 6.3.5.9, 6.3.5.11), encoded by 910414.3.3287_27.peg.
- N1-(5-Phospho-alpha-D-ribosyl)-5,6-dimethylbenzimidazole + H2O → phosphate + N1-(alpha-D-ribosyl)-5,6-dimethylbenzimidazole in the cytosol. alpha-ribazole 5-phosphate phosphatase (EC 3.1.3.-), encoded by SEEE6622_RS34900.